Reactions with no subsystem in an organism or community that the file does not name (part 29 of 226)
Subsystem of Universal-model-MNXref-all (YunliEricHsieh/IMIC), a genome-scale metabolic model of an organism or community that the file does not name. It holds 64337 reactions.

7478. MNXR148706_c
   (S)-S-adenosyl-L-methionine + 1,4-alpha-D-Glucooligosaccharide <-> S-adenosyl-L-homocysteine + Oligosaccharide containing 6-methyl-D-glucose units  (cytosol)

7479. MNXR148707_c
   (S)-S-adenosyl-L-methionine + 1,4-alpha-D-glucooligosaccharide <-> S-adenosyl-L-homocysteine + oligosaccharide containing 6-methyl-D-glucose units  (cytosol)

7480. MNXR148770_c
   (S)-S-adenosyl-L-methionine + Protein C-terminal S-farnesyl-L-cysteine <-> S-adenosyl-L-homocysteine + Protein C-terminal S-farnesyl-L-cysteine methyl ester  (cytosol)

7481. MNXR148771_c
   (S)-S-adenosyl-L-methionine + Protein C-terminal S-farnesyl-L-cysteine <-> S-adenosyl-L-homocysteine + Protein C-terminal S-farnesyl-L-cysteine methyl ester  (cytosol)

7482. MNXR148927_c
   (S)-S-adenosyl-L-methionine + (S)-6-O-methylnorlaudanosoline <-> S-adenosyl-L-homocysteine + (S)-norreticuline  (cytosol)

7483. MNXR148928_c
   (S)-S-adenosyl-L-methionine + (S)-6-O-methylnorlaudanosoline <-> H(+) + S-adenosyl-L-homocysteine + (S)-nororientaline  (cytosol)

7484. MNXR148929_c
   (S)-S-adenosyl-L-methionine + [Cytochrome c] S-methionine <-> S-adenosyl-L-homocysteine + [Cytochrome c] S-methylmethionine  (cytosol)

7485. MNXR148930_c
   (S)-S-adenosyl-L-methionine + [Cytochrome c] S-methionine <-> S-adenosyl-L-homocysteine + S-methyl-L-methionine residue  (cytosol)

7486. MNXR148931_c
   (S)-S-adenosyl-L-methionine + Histone L-arginine <-> S-adenosyl-L-homocysteine + Histone N-methyl-L-arginine  (cytosol)

7487. MNXR148932_c
   (S)-S-adenosyl-L-methionine + Histone-arginine <-> S-adenosyl-L-homocysteine + Histone N-methyl-L-arginine  (cytosol)

7488. MNXR148933_c
   (S)-S-adenosyl-L-methionine + [Myeline basic protein] L-arginine <-> S-adenosyl-L-homocysteine + [Myeline basic protein] N(omega)-methyl-L-arginine  (cytosol)

7489. MNXR148934_c
   (S)-S-adenosyl-L-methionine + [Myelin basic protein]-arginine <-> S-adenosyl-L-homocysteine + [Myelin basic protein]-N(omega)-methylarginine  (cytosol)

7490. MNXR149012_c
   (S)-S-adenosyl-L-methionine + Protein N6-methyl-L-lysine <-> S-adenosyl-L-homocysteine + Protein N6,N6-dimethyl-L-lysine  (cytosol)

7491. MNXR149013_c
   (S)-S-adenosyl-L-methionine + Protein N6-methyl-L-lysine <-> S-adenosyl-L-homocysteine + Protein N6,N6-dimethyl-L-lysine  (cytosol)

7492. MNXR149023_c
   (S)-S-adenosyl-L-methionine + (5-hydroxyindol-3-yl)acetate <-> S-adenosyl-L-homocysteine + 5-methoxyindole-3-acetic acid  (cytosol)

7493. MNXR149139_c
   (S)-S-adenosyl-L-methionine + norcoclaurine <-> H(+) + S-adenosyl-L-homocysteine + coclaurine  (cytosol)

7494. MNXR149140_c
   (S)-S-adenosyl-L-methionine + (S)-norcoclaurine <-> H(+) + S-adenosyl-L-homocysteine + (S)-coclaurine  (cytosol)

7495. MNXR149141_c
   (S)-S-adenosyl-L-methionine + norcoclaurine <-> H(+) + S-adenosyl-L-homocysteine + (S)-coclaurine  (cytosol)

7496. MNXR149153_c
   2 (S)-S-adenosyl-L-methionine + Precorrin 6B <-> 2 S-adenosyl-L-homocysteine + CO2 + Precorrin 8  (cytosol)

7497. MNXR149154_c
   6 H(+) + 2 (S)-S-adenosyl-L-methionine + precorrin-6B <-> 2 S-adenosyl-L-homocysteine + CO2 + Precorrin 8X  (cytosol)

7498. MNXR149155_c
   2 (S)-S-adenosyl-L-methionine + precorrin-6B <-> H(+) + 2 S-adenosyl-L-homocysteine + CO2 + precorrin-8X  (cytosol)

7499. MNXR149166_c
   2 (S)-S-adenosyl-L-methionine + 2 [Methionine synthase]-cob(II)alamin + NADPH <-> 2 S-adenosyl-L-homocysteine + NADP(+) + 2 [Methionine synthase]-methylcob(I)alamin  (cytosol)

7500. MNXR149167_c
   2 (S)-S-adenosyl-L-methionine + 2 cob(II)alamin-[methionine synthase] + NADPH <-> 2 S-adenosyl-L-homocysteine + NADP(+) + 2 methylcob(III)alamin-[methionine synthase]  (cytosol)

7501. MNXR149256_c
   (S)-S-adenosyl-L-methionine + 3-demethylubiquinol-8 <-> S-adenosyl-L-homocysteine + ubiquinone-8  (cytosol)

7502. MNXR149312_c
   H(+) + arsenite(3-) + (S)-S-adenosyl-L-methionine <-> S-adenosyl-L-homocysteine + methylarsonate  (cytosol)

7503. MNXR149313_c
   2 (S)-S-adenosyl-L-methionine + 2 a reduced thioredoxin + arsenic triglutathione + H2O <-> 2 S-adenosyl-L-homocysteine + dimethylarsinous acid + 3 glutathione + 2 an oxidized thioredoxin  (cytosol)

7504. MNXR149314_c
   (S)-S-adenosyl-L-methionine + arsenite <-> H(+) + S-adenosyl-L-homocysteine + methylarsonate  (cytosol)

7505. MNXR149316_c
   (S)-S-adenosyl-L-methionine + methylarsonous acid <-> 2 H(+) + S-adenosyl-L-homocysteine + dimethylarsinate  (cytosol)

7506. MNXR149317_c
   (S)-S-adenosyl-L-methionine + cycloartenol <-> H(+) + S-adenosyl-L-homocysteine + (24R)-24-methylcycloart-25-en-3beta-ol  (cytosol)

7507. MNXR149318_c
   (S)-S-adenosyl-L-methionine + cycloartenol <-> H(+) + S-adenosyl-L-homocysteine + cyclolaudenol  (cytosol)

7508. MNXR149328_c
   (S)-S-adenosyl-L-methionine + 24-methylidenelophenol <-> H(+) + S-adenosyl-L-homocysteine + (Z)-24-ethylidenelophenol  (cytosol)

7509. MNXR149406_c
   (S)-S-adenosyl-L-methionine + Norajmaline <-> S-adenosyl-L-homocysteine + ajmaline  (cytosol)

7510. MNXR149407_c
   (S)-S-adenosyl-L-methionine + norajmaline <-> S-adenosyl-L-homocysteine + Ajmaline  (cytosol)

7511. MNXR149408_c
   (S)-S-adenosyl-L-methionine + norajmaline <-> H(+) + S-adenosyl-L-homocysteine + ajmaline  (cytosol)

7512. MNXR149571_c
   2 (S)-S-adenosyl-L-methionine + dTDP-3-amino-3,4,6-trideoxy-alpha-D-glucose <-> 2 H(+) + 2 S-adenosyl-L-homocysteine + dTDP-alpha-D-desosamine  (cytosol)

7513. MNXR149573_c
   2 (S)-S-adenosyl-L-methionine + dTDP-3-amino-3,4,6-trideoxy-D-glucose <-> 2 S-adenosyl-L-homocysteine + dTDP-alpha-D-desosamine  (cytosol)

7514. MNXR149664_c
   (S)-S-adenosyl-L-methionine + premithramycin A3' <-> H(+) + S-adenosyl-L-homocysteine + Premithramycin A3  (cytosol)

7515. MNXR149676_c
   2 (S)-S-adenosyl-L-methionine + Coumermic acid + 2 dTDP-4-O-demethyl-beta-L-noviose <-> 4 H(+) + 2 S-adenosyl-L-homocysteine + 2 dTDP + Coumermycin D  (cytosol)

7516. MNXR149695_c
   (S)-S-adenosyl-L-methionine + vitexin 2''-O-alpha-L-rhamnoside <-> H(+) + S-adenosyl-L-homocysteine + 7-O-methylvitexin 2''-O-alpha-L-rhamnoside  (cytosol)

7517. MNXR149696_c
   (S)-S-adenosyl-L-methionine + vitexin 2''-O-beta-L-rhamnoside <-> H(+) + S-adenosyl-L-homocysteine + 7-O-methylvitexin 2''-O-beta-L-rhamnoside  (cytosol)

7518. MNXR149827_c
   7 H(+) + (S)-S-adenosyl-L-methionine + precorrin-1 <-> S-adenosyl-L-homocysteine + Precorrin 2  (cytosol)

7519. MNXR149828_c
   (S)-S-adenosyl-L-methionine + precorrin-1 <-> S-adenosyl-L-homocysteine + precorrin-2  (cytosol)

7520. MNXR149829_c
   (S)-S-adenosyl-L-methionine + [Cytochrome c]-arginine <-> S-adenosyl-L-homocysteine + [Cytochrome c]-N(omega)-methylarginine  (cytosol)

7521. MNXR149830_c
   (S)-S-adenosyl-L-methionine + [Cytochrome c]-arginine <-> S-adenosyl-L-homocysteine + [Cytochrome c]-N(omega)-methylarginine  (cytosol)

7522. MNXR149896_c
   (S)-S-adenosyl-L-methionine + 7-hydroxyisoflavone <-> H(+) + S-adenosyl-L-homocysteine + 7-methoxyisoflavone  (cytosol)

7523. MNXR149897_c
   (S)-S-adenosyl-L-methionine + a 7-hydroxyisoflavone <-> S-adenosyl-L-homocysteine + a 7-methoxyisoflavone  (cytosol)

7524. MNXR149959_c
   (S)-S-adenosyl-L-methionine + 1-hydroxy-all-trans-1,2-dihydro-neurosporene <-> H(+) + S-adenosyl-L-homocysteine + 3,4-dihydrospheroidene  (cytosol)

7525. MNXR149960_c
   (S)-S-adenosyl-L-methionine + 1-hydroxyneurosporene <-> H(+) + S-adenosyl-L-homocysteine + methoxyneurosporene  (cytosol)

7526. MNXR149961_c
   (S)-S-adenosyl-L-methionine + demethylspheroidene <-> H(+) + S-adenosyl-L-homocysteine + spheroidene  (cytosol)

7527. MNXR149962_c
   (S)-S-adenosyl-L-methionine + demethylspheroidene <-> H(+) + S-adenosyl-L-homocysteine + spheroidene  (cytosol)

7528. MNXR150071_c
   H(+) + (S)-S-adenosyl-L-methionine + cobalt-precorrin-6B <-> S-adenosyl-L-homocysteine + CO2 + Co-precorrin-7  (cytosol)

7529. MNXR150072_c
   (S)-S-adenosyl-L-methionine + Co-precorrin-6B <-> S-adenosyl-L-homocysteine + CO2 + Co-precorrin-7  (cytosol)

7530. MNXR150123_c
   (S)-S-adenosyl-L-methionine + desmethylxanthohumol <-> H(+) + S-adenosyl-L-homocysteine + xanthohumol  (cytosol)

7531. MNXR150280_c
   (S)-S-adenosyl-L-methionine + (-)-Norephedrine <-> S-adenosyl-L-homocysteine + (1R,2S)-ephedrine  (cytosol)

7532. MNXR150281_c
   (S)-S-adenosyl-L-methionine + (+)-Norephedrine <-> S-adenosyl-L-homocysteine + (1R,2S)-ephedrine  (cytosol)

7533. MNXR150282_c
   (S)-S-adenosyl-L-methionine + Peptide 2-[3-carboxy-3-(methylammonio)propyl]-L-histidine <-> S-adenosyl-L-homocysteine + Peptide 2-[3-carboxy-3-(dimethylammonio)propyl]-L-histidine  (cytosol)

7534. MNXR150283_c
   (S)-S-adenosyl-L-methionine + 2-[3-Carboxy-3-(methylammonio)propyl]-L-histidine <-> S-adenosyl-L-homocysteine + Peptide 2-[3-carboxy-3-(dimethylammonio)propyl]-L-histidine  (cytosol)

7535. MNXR150284_c
   (S)-S-adenosyl-L-methionine + Peptide 2-[3-carboxy-3-(dimethylammonio)propyl]-L-histidine <-> S-adenosyl-L-homocysteine + Peptide diphthine  (cytosol)

7536. MNXR150285_c
   (S)-S-adenosyl-L-methionine + Peptide 2-[3-carboxy-3-(dimethylammonio)propyl]-L-histidine <-> S-adenosyl-L-homocysteine + Diphthine  (cytosol)

7537. MNXR150317_c
   H(+) + bufotenin + S-adenosyl-L-homocysteine <-> (S)-S-adenosyl-L-methionine + N-methylserotonin  (cytosol)

7538. MNXR147971_c
   S-methyl-5'-thioadenosine + 3-[(3S)-3-Amino-3-carboxypropyl]-uridine in tRNA <-> (S)-S-adenosyl-L-methionine + tRNA uridine  (cytosol)

7539. MNXR147972_c
   S-methyl-5'-thioadenosine + tRNA 3-(3-amino-3-carboxypropyl)-uridine <-> (S)-S-adenosyl-L-methionine + tRNA uridine  (cytosol)

7540. MNXR147997_c
   2 H(+) + S-methyl-5'-thioadenosine + isonocardicin A <-> (S)-S-adenosyl-L-methionine + nocardicin F  (cytosol)

7541. MNXR147998_c
   H(+) + S-methyl-5'-thioadenosine + isonocardicin A <-> (S)-S-adenosyl-L-methionine + nocardicin E  (cytosol)

7542. MNXR147999_c
   3 H(+) + S-methyl-5'-thioadenosine + isonocardicin A <-> (S)-S-adenosyl-L-methionine + nocardicin F  (cytosol)

7543. MNXR148316_c
   H(+) + S-methyl-5'-thioadenosine + discadenine <-> (S)-S-adenosyl-L-methionine + N(6)-dimethylallyladenine  (cytosol)

7544. MNXR150420_c
   (S)-reticuline + (S)-S-adenosyl-L-methionine <-> H(+) + S-adenosyl-L-homocysteine + laudanine(1+)  (cytosol)

7545. MNXR150421_c
   (S)-reticuline + (S)-S-adenosyl-L-methionine <-> H(+) + S-adenosyl-L-homocysteine + (S)-laudanine  (cytosol)

7546. MNXR150422_c
   (S)-S-adenosyl-L-methionine + (R)-reticuline <-> H(+) + S-adenosyl-L-homocysteine + laudanine(1+)  (cytosol)

7547. MNXR150423_c
   (S)-S-adenosyl-L-methionine + (R)-reticuline <-> H(+) + S-adenosyl-L-homocysteine + (S)-laudanine  (cytosol)

7548. MNXR150477_c
   (S)-S-adenosyl-L-methionine + TRIBOA beta-D-glucoside <-> H(+) + S-adenosyl-L-homocysteine + DIMBOA beta-D-glucoside  (cytosol)

7549. MNXR150492_c
   (S)-S-adenosyl-L-methionine + Bacteriochlorophyllide d <-> S-adenosyl-L-homocysteine + Bacteriochlorophyllide c  (cytosol)

7550. MNXR150493_c
   (S)-S-adenosyl-L-methionine + a 3-(1-hydroxyethyl) chlorophyllide d <-> S-adenosyl-L-homocysteine + a bacteriochlorophyllide c  (cytosol)

7551. MNXR150502_c
   3 (S)-S-adenosyl-L-methionine + Diacylglycerylhomoserine <-> 3 S-adenosyl-L-homocysteine + Diacylglyceryl-N,N,N-trimethylhomoserine  (cytosol)

7552. MNXR150503_c
   3 (S)-S-adenosyl-L-methionine + a diacylglycerolhomoserine <-> 3 S-adenosyl-L-homocysteine + a diacylglyceryl-N,N,N-trimethylhomoserine  (cytosol)

7553. MNXR150555_c
   (S)-S-adenosyl-L-methionine + carboxyacetyl-[acyl-carrier protein] <-> S-adenosyl-L-homocysteine + Malonyl-[acp] methyl ester  (cytosol)

7554. MNXR150556_c
   (S)-S-adenosyl-L-methionine + a malonyl-[acp] <-> S-adenosyl-L-homocysteine + malonyl-pantetheine-4-phosphorylserine methyl ester residue  (cytosol)

7555. MNXR150628_c
   (S)-S-adenosyl-L-methionine + 4'-hydroxyflavanone <-> H(+) + S-adenosyl-L-homocysteine + 4'-methoxyflavanone  (cytosol)

7556. MNXR150629_c
   (S)-S-adenosyl-L-methionine + a 4'-hydroxyflavanone <-> S-adenosyl-L-homocysteine + a 4'-methoxyflavanone  (cytosol)

7557. MNXR150761_c
   (S)-S-adenosyl-L-methionine + squalene <-> H(+) + S-adenosyl-L-homocysteine + 3-methyl-1,2-didehydro-2,3-dihydrosqualene  (cytosol)

7558. MNXR150762_c
   (S)-S-adenosyl-L-methionine + squalene <-> H(+) + S-adenosyl-L-homocysteine + 3-methyl-1,2-didehydro-2,3-dihydrosqualene  (cytosol)

7559. MNXR150763_c
   (S)-S-adenosyl-L-methionine + 3-methyl-1,2-didehydro-2,3-dihydrosqualene <-> H(+) + S-adenosyl-L-homocysteine + 3,22-dimethyl-1,2,23,24-tetradehydro-2,3,22,23-tetrahydrosqualene  (cytosol)

7560. MNXR150764_c
   (S)-S-adenosyl-L-methionine + 3-methyl-1,2-didehydro-2,3-dihydrosqualene <-> H(+) + S-adenosyl-L-homocysteine + 3,22-dimethyl-1,2,23,24-tetradehydro-2,3,22,23-tetrahydrosqualene  (cytosol)

7561. MNXR150765_c
   2 (S)-S-adenosyl-L-methionine + squalene <-> 2 H(+) + 2 S-adenosyl-L-homocysteine + 3,22-dimethyl-1,2,23,24-tetradehydro-2,3,22,23-tetrahydrosqualene  (cytosol)

7562. MNXR150766_c
   2 (S)-S-adenosyl-L-methionine + squalene <-> 2 H(+) + 2 S-adenosyl-L-homocysteine + 3,22-dimethyl-1,2,23,24-tetradehydro-2,3,22,23-tetrahydrosqualene  (cytosol)

7563. MNXR150850_c
   (S)-S-adenosyl-L-methionine + Gibberellin A4 <-> H(+) + S-adenosyl-L-homocysteine + methyl gibberellin A4  (cytosol)

7564. MNXR150896_c
   (S)-S-adenosyl-L-methionine + 3-O-phospho-alpha-D-Man-(1->2)-alpha-D-Man-(1->2)-[alpha-D-Man-(1->3)-alpha-D-Man-(1->3)-alpha-D-Man-(1->2)-alpha-D-Man-(1->2)]n-alpha-D-Man-(1->3)-alpha-D-Man-(1->3)-alpha-D-Man-(1->3)-alpha-D-GlcNAc-di-trans,octa-cis-undecaprenol <-> S-adenosyl-L-homocysteine + 3-O-methylphospho-alpha-D-Man-(1->2)-alpha-D-Man-(1->2)-[alpha-D-Man-(1->3)-alpha-D-Man-(1->3)-alpha-D-Man-(1->2)-alpha-D-Man-(1->2)]n-alpha-D-Man-(1->3)-alpha-D-Man-(1->3)-alpha-D-Man-(1->3)-alpha-D-GlcNAc-di-trans,octa-cis-undecaprenol  (cytosol)

7565. MNXR150897_c
   (S)-S-adenosyl-L-methionine + 3-O-phospho-alpha-D-Man-(1->2)-alpha-D-Man-(1->2)-alpha-D-Man-(1->3)-alpha-D-Man-(1->3)-[alpha-D-Man-(1->2)-alpha-D-Man-(1->2)-alpha-D-Man-(1->3)-alpha-D-Man-(1->3)]n-alpha-D-Man-(1->3)-alpha-D-Man-(1->3)-alpha-D-GlcNAc-PP-Und <-> S-adenosyl-L-homocysteine + Escherichia coli serotype O:9a O antigen  (cytosol)

7566. MNXR150925_c
   (S)-S-adenosyl-L-methionine + 3'-Hydroxyflavone <-> H(+) + S-adenosyl-L-homocysteine + 3'-methoxyflavone  (cytosol)

7567. MNXR150926_c
   (S)-S-adenosyl-L-methionine + a 3'-hydroxyflavone <-> S-adenosyl-L-homocysteine + 3'-methoxyflavone  (cytosol)

7568. MNXR151019_c
   4 (S)-S-adenosyl-L-methionine + Peptide 2-(3-carboxy-3-aminopropyl)-L-histidine <-> 4 S-adenosyl-L-homocysteine + Peptide diphthine methyl ester  (cytosol)

7569. MNXR151020_c
   4 (S)-S-adenosyl-L-methionine + 2-[(3S)-amino-3-carboxypropyl]-L-histidine residue <-> 4 S-adenosyl-L-homocysteine + diphthine methyl ester residue  (cytosol)

7570. MNXR151025_c
   (S)-S-adenosyl-L-methionine + 7-Demethylmitomycin B <-> H(+) + S-adenosyl-L-homocysteine + Mitomycin B  (cytosol)

7571. MNXR151071_c
   (S)-S-adenosyl-L-methionine + 8-ethyl-12-methyl-3-vinylbacteriochlorophyllide d <-> S-adenosyl-L-homocysteine + 8,12-diethyl-3-vinylbacteriochlorophyllide d  (cytosol)

7572. MNXR151072_c
   (S)-S-adenosyl-L-methionine + 8-ethyl-12-methyl-3-vinylbacteriochlorophyllide d <-> H(+) + S-adenosyl-L-homocysteine + 8,12-diethyl-3-vinylbacteriochlorophyllide d  (cytosol)

7573. MNXR151084_c
   a 5'-(N7-methyl 5'-triphosphoguanosine)-(N6,2'-O-dimethyladenosine)-[mRNA] + S-adenosyl-L-homocysteine <-> (S)-S-adenosyl-L-methionine + a 5'-(N7-methyl 5'-triphosphoguanosine)-(2'-O-methyladenosine)-[mRNA]  (cytosol)

7574. MNXR150461_c
   S-methyl-5'-thioadenosine + (+)-a(S)-butyr-amido-r-butyrolactone + a soluble [acyl-carrier protein] <-> (S)-S-adenosyl-L-methionine + O-(S-butanoylpantetheine-4'-phosphoryl)-L-serine residue  (cytosol)

7575. MNXR150462_c
   S-methyl-5'-thioadenosine + N-butyryl-L-homoserine lactone + sulfaniumyl group <-> (S)-S-adenosyl-L-methionine + Butyryl-[acp]  (cytosol)

7576. MNXR150463_c
   S-methyl-5'-thioadenosine + (+)-a(S)-butyr-amido-r-butyrolactone + ACP <-> (S)-S-adenosyl-L-methionine + Butyryl-ACP  (cytosol)

7577. MNXR150464_c
   S-methyl-5'-thioadenosine + an N-acyl-L-homoserine lactone + Acyl-carrier protein <-> (S)-S-adenosyl-L-methionine + Acyl-[acyl-carrier protein]  (cytosol)

7578. MNXR150465_c
   S-methyl-5'-thioadenosine + an N-acyl-L-homoserine lactone + a soluble [acyl-carrier protein] <-> (S)-S-adenosyl-L-methionine + an acyl-[acyl-carrier protein]  (cytosol)

7579. MNXR150466_c
   S-methyl-5'-thioadenosine + an N-acyl-L-homoserine lactone + ACP <-> (S)-S-adenosyl-L-methionine + Acyl-[acyl-carrier protein]  (cytosol)

7580. MNXR150500_c
   S-methyl-5'-thioadenosine + Diacylglycerylhomoserine <-> (S)-S-adenosyl-L-methionine + 1,2-Diacyl-sn-glycerol  (cytosol)

7581. MNXR150501_c
   S-methyl-5'-thioadenosine + a diacylglycerolhomoserine <-> (S)-S-adenosyl-L-methionine + a 1,2-diacyl-sn-glycerol  (cytosol)

7582. MNXR150851_c
   S-methyl-5'-thioadenosine + Peptide 2-(3-carboxy-3-aminopropyl)-L-histidine <-> (S)-S-adenosyl-L-methionine + L-Histidine-[translation elongation factor 2]  (cytosol)

7583. MNXR150852_c
   S-methyl-5'-thioadenosine + 2-[(3S)-amino-3-carboxypropyl]-L-histidine residue <-> (S)-S-adenosyl-L-methionine + L-Histidine-[translation elongation factor 2]  (cytosol)

7584. MNXR151085_c
   (S)-S-adenosyl-L-methionine + m7G(5')pppAm <-> S-adenosyl-L-homocysteine + m7G(5')pppm6Am (mRNA containing an N6,2'-O-dimethyladenosine cap)  (cytosol)

7585. MNXR151199_c
   (S)-S-adenosyl-L-methionine + 2-Methoxy-6-all-trans-polyprenyl-1,4-benzoquinol <-> H(+) + S-adenosyl-L-homocysteine + 6-Methoxy-3-methyl-2-all-trans-polyprenyl-1,4-benzoquinol  (cytosol)

7586. MNXR151200_c
   (S)-S-adenosyl-L-methionine + a 2-methoxy-6-all-trans-polyprenyl-1,4-benzoquinol <-> S-adenosyl-L-homocysteine + a 6-methoxy-3-methyl-2-all-trans-polyprenyl-1,4-benzoquinol  (cytosol)

7587. MNXR151437_c
   (S)-S-adenosyl-L-methionine + 2-(3-Carboxy-3-aminopropyl)-L-histidine <-> S-adenosyl-L-homocysteine + 2 3 Carboxy 3 methylammonio propyl L histidine  (cytosol)

7588. MNXR151438_c
   (S)-S-adenosyl-L-methionine + 2-(3-Carboxy-3-aminopropyl)-L-histidine <-> S-adenosyl-L-homocysteine + 2-[3-Carboxy-3-(methylammonio)propyl]-L-histidine  (cytosol)

7589. MNXR151518_c
   2 (S)-S-adenosyl-L-methionine + desmosterol <-> 2 H(+) + 2 S-adenosyl-L-homocysteine + stigmasterol  (cytosol)

7590. MNXR151524_c
   (S)-S-adenosyl-L-methionine + [Ribulose-1,5-bisphosphate-carboxylase]-lysine <-> S-adenosyl-L-homocysteine + [Ribulose-1,5-bisphosphate-carboxylase]-N6-methyl-L-lysine  (cytosol)

7591. MNXR151525_c
   (S)-S-adenosyl-L-methionine + [Ribulose-1,5-bisphosphate-carboxylase]-lysine <-> S-adenosyl-L-homocysteine + [Ribulose-1,5-bisphosphate-carboxylase]-N6-methyl-L-lysine  (cytosol)

7592. MNXR151725_c
   (S)-S-adenosyl-L-methionine + precorrin-4 <-> S-adenosyl-L-homocysteine + Precorrin 5  (cytosol)

7593. MNXR151726_c
   (S)-S-adenosyl-L-methionine + precorrin-4 <-> S-adenosyl-L-homocysteine + precorrin-5  (cytosol)

7594. MNXR151727_c
   (S)-S-adenosyl-L-methionine + precorrin-4 <-> H(+) + S-adenosyl-L-homocysteine + precorrin-5  (cytosol)

7595. MNXR151931_c
   (S)-S-adenosyl-L-methionine + 2-Polyprenyl-6-hydroxyphenol <-> H(+) + S-adenosyl-L-homocysteine + 2-Polyprenyl-6-methoxyphenol  (cytosol)

7596. MNXR151932_c
   (S)-S-adenosyl-L-methionine + 3-Polyprenylcatechol <-> S-adenosyl-L-homocysteine + 2-Polyprenyl-6-methoxyphenol  (cytosol)

7597. MNXR151933_c
   (S)-S-adenosyl-L-methionine + 3,4-Dihydroxy-5-polyprenylbenzoate <-> H(+) + S-adenosyl-L-homocysteine + 3-Polyprenyl-4-hydroxy-5-methoxybenzoate  (cytosol)

7598. MNXR151934_c
   (S)-S-adenosyl-L-methionine + 3-Polyprenyl-4,5-dihydroxybenzoate <-> H(+) + S-adenosyl-L-homocysteine + 3-Polyprenyl-4-hydroxy-5-methoxybenzoate  (cytosol)

7599. MNXR151956_c
   (S)-S-adenosyl-L-methionine + Demethylmenaquinol <-> H(+) + S-adenosyl-L-homocysteine + Menaquinol  (cytosol)

7600. MNXR151957_c
   (S)-S-adenosyl-L-methionine + a 2-demethylmenaquinol <-> S-adenosyl-L-homocysteine + a menaquinol  (cytosol)

7601. MNXR152124_c
   (S)-S-adenosyl-L-methionine + L-histidine <-> S-adenosyl-L-homocysteine + N pai Methyl L histidine  (cytosol)

7602. MNXR152852_c
   (S)-S-adenosyl-L-methionine + trans-aconitate <-> S-adenosyl-L-homocysteine + E-3-carboxy-2-pentenedioate 6-methyl ester  (cytosol)

7603. MNXR152853_c
   (S)-S-adenosyl-L-methionine + trans-aconitate <-> S-adenosyl-L-homocysteine + (E)-3-(methoxycarbonyl)pent-2-enedioate  (cytosol)

7604. MNXR152915_c
   S-adenosyl-L-homocysteine + H2O <-> adenine + S-Ribosyl-L-homocysteine  (cytosol)

7605. MNXR121737_c
   FADH2 + (Z)-4-hydroxy-3-methylbut-2-enal + adenine <-> H(+) + FAD + cis-zeatin + H2O  (cytosol)

7606. MNXR144030_c
   H(+) + UDP + 9-(alpha-D-glucosyl)-cis-zeatin <-> UDP-alpha-D-glucose + cis-zeatin  (cytosol)

7607. MNXR143986_c
   H(+) + UDP + (-)-epicatechin-3'-O-glucoside <-> UDP-alpha-D-glucose + (-)-epicatechin  (cytosol)

7608. MNXR143987_c
   UDP + a (2R,3R)-flavan-3-ol-3'-O-glucoside <-> UDP-alpha-D-glucose + a (2R,3R)-flavan-3-ol  (cytosol)

7609. MNXR143988_c
   UDP + a (2R,3S)-flavan-3-ol-3'-O-glucoside <-> UDP-alpha-D-glucose + a (2R,3S)-flavan-3-ol  (cytosol)

7610. MNXR143998_c
   H(+) + UDP + Glc-GalNAc-P-Gro-P-ManNAc-GlcNAc-PP-undecaprenol <-> UDP-alpha-D-glucose + GalNAc-P-Gro-P-ManNAc-GlcNAc-PP-undecaprenol  (cytosol)

7611. MNXR143999_c
   H(+) + UDP + Glc-GalNAc-P-Glc-GalNAc-P-Gro-P-ManNAc-GlcNAc-PP-undecaprenol <-> UDP-alpha-D-glucose + GalNAc-P-Glc-GalNAc-P-Gro-P-ManNAc-GlcNAc-PP-undecaprenol  (cytosol)

7612. MNXR144005_c
   UDP + an (E)-S-glucosyl-N-hydroxy-omega-(methylsulfanyl)alkimidothioate <-> UDP-alpha-D-glucose + an (E)-omega-(methylsulfanyl)alkyl-thiohydroximate  (cytosol)

7613. MNXR144007_c
   H(+) + UDP + cholesteryl-alpha-D-glucoside <-> UDP-alpha-D-glucose + cholesterol  (cytosol)

7614. MNXR144020_c
   H(+) + UDP + trans-zeatin-7-N-glucoside <-> UDP-alpha-D-glucose + trans-zeatin  (cytosol)

7615. MNXR144021_c
   H(+) + UDP + 9-(alpha-D-glucosyl)-trans-zeatin <-> UDP-alpha-D-glucose + trans-zeatin  (cytosol)

7616. MNXR144022_c
   H(+) + UDP + 7-(alpha-D-glucosyl)dihydrozeatin <-> UDP-alpha-D-glucose + Dihydrozeatin  (cytosol)

7617. MNXR144023_c
   H(+) + UDP + dihydrozeatin-9-N-glucoside <-> UDP-alpha-D-glucose + Dihydrozeatin  (cytosol)

7618. MNXR144024_c
   H(+) + UDP + 7-(alpha-D-glucosyl)-N(6)-isopentenyladenine <-> UDP-alpha-D-glucose + N(6)-dimethylallyladenine  (cytosol)

7619. MNXR144025_c
   H(+) + UDP + 9-(alpha-D-glucosyl)-N(6)-isopentenyladenine <-> UDP-alpha-D-glucose + N(6)-dimethylallyladenine  (cytosol)

7620. MNXR144026_c
   N-benzyladenine + UDP-alpha-D-glucose <-> H(+) + UDP + benzyladenine-7-N-glucoside  (cytosol)

7621. MNXR144027_c
   N-benzyladenine + UDP-alpha-D-glucose <-> H(+) + UDP + N-benzyl-9-(alpha-D-glucosyl)adenine  (cytosol)

7622. MNXR144028_c
   H(+) + UDP + Kinetin-7-N-glucoside <-> UDP-alpha-D-glucose + kinetin  (cytosol)

7623. MNXR144029_c
   H(+) + UDP + 9-(alpha-D-glucosyl)kinetin <-> UDP-alpha-D-glucose + kinetin  (cytosol)

7624. MNXR144031_c
   H(+) + UDP + trans-zeatin-O-glucoside-7-N-glucoside <-> UDP-alpha-D-glucose + trans-zeatin-O-glucoside  (cytosol)

7625. MNXR144032_c
   H(+) + UDP + dihydrozeatin-9-N-glucoside-O-glucoside <-> UDP-alpha-D-glucose + dihydrozeatin-9-N-glucoside  (cytosol)

7626. MNXR144036_c
   UDP + 1-O-(4-aminobenzoyl)-beta-D-glucopyranose <-> UDP-alpha-D-glucose + 4-aminobenzoate  (cytosol)

7627. MNXR144042_c
   H(+) + UDP + curcumin 4'-O-beta-D-gentiobioside <-> UDP-alpha-D-glucose + Curcumin monoglucoside  (cytosol)

7628. MNXR144044_c
   H(+) + UDP + curcumin 4'-O-beta-D-gentiobiosyl 4''-O-beta-D-glucoside <-> UDP-alpha-D-glucose + curcumin 4'-O-beta-D-gentiobioside  (cytosol)

7629. MNXR144045_c
   H(+) + UDP + curcumin 4',4''-O-beta-D-digentiobioside <-> UDP-alpha-D-glucose + curcumin 4'-O-beta-D-gentiobiosyl 4''-O-beta-D-glucoside  (cytosol)

7630. MNXR144051_c
   UDP + (1,4-alpha-D-glucosyl)n-glucosyl glucogenin <-> UDP-alpha-D-glucose + alpha-D-glucosyl-L-tyrosyl residue  (cytosol)

7631. MNXR144056_c
   UDP + an N-acyl-beta-D-glucosyl-(1<->1')-sphinganine <-> UDP-alpha-D-glucose + a dihydroceramide  (cytosol)

7632. MNXR144059_c
   UDP + Cyanidin 5-O-glucoside <-> H(+) + UDP-alpha-D-glucose + cyanidin  (cytosol)

7633. MNXR144060_c
   2 H(+) + UDP + cyanidin 3,5-di-O-beta-D-glucoside <-> UDP-alpha-D-glucose + Cyanidin 5-O-glucoside  (cytosol)

7634. MNXR144061_c
   UDP + isoliquiritigenin 4'-glucoside <-> UDP-alpha-D-glucose + isoliquiritigenin  (cytosol)

7635. MNXR144062_c
   H(+) + UDP + butein 4'-beta-D-glucoside <-> UDP-alpha-D-glucose + butein  (cytosol)

7636. MNXR144063_c
   H(+) + UDP + sulfuretin 6-glucoside <-> UDP-alpha-D-glucose + sulfuretin  (cytosol)

7637. MNXR144068_c
   delphinidin 3-O-glucosyl-5-O-caffeoylglucoside + UDP-alpha-D-glucose <-> UDP + Albireodelphin  (cytosol)

7638. MNXR111507_c
   Albireodelphin <-> Gentiodelphin  (cytosol)

7639. MNXR111508_c
   delphinidin 3,3',5-tri-O-beta-D-glucoside <-> Gentiodelphin  (cytosol)

7640. MNXR144069_c
   (E)-caffeoyl-CoA + Albireodelphin <-> CoA + Gentiodelphin  (cytosol)

7641. MNXR179865_c
   8 Albireodelphin <-> 11 Gentiodelphin  (cytosol)

7642. MNXR144067_c
   H(+) + (E)-caffeoyl-CoA + delphinidin 3,3',5-tri-O-beta-D-glucoside <-> Albireodelphin + CoA  (cytosol)

7643. MNXR152509_c
   H(+) + UDP + Albireodelphin <-> UDP-alpha-D-glucose + Delphinidin 3-glucoside 5-caffoyl-glucoside  (cytosol)

7644. MNXR144070_c
   UDP + kaempferol 7-O-beta-D-glucopyranoside <-> UDP-alpha-D-glucose + kaempferol  (cytosol)

7645. MNXR144071_c
   UDP + quercetin 3,5-O-diglucoside <-> UDP-alpha-D-glucose + quercetin 3-O-beta-D-glucoside  (cytosol)

7646. MNXR144072_c
   UDP + Kaempferol 3-O-rhamnoside-7-O-glucoside <-> UDP-alpha-D-glucose + kaempferol 3-O-alpha-L-rhamnoside  (cytosol)

7647. MNXR144073_c
   UDP + quercetin 3-O-rhamnoside-7-O-glucoside <-> UDP-alpha-D-glucose + quercetin 3-O-rhamnoside  (cytosol)

7648. MNXR144074_c
   H(+) + UDP + kaempferol 3,7-di-O-beta-D-glucoside <-> UDP-alpha-D-glucose + kaempferol 3-O-beta-D-glucoside  (cytosol)

7649. MNXR144075_c
   UDP + quercetin 3,7-di-O-beta-D-glucoside <-> UDP-alpha-D-glucose + quercetin 3-O-beta-D-glucoside  (cytosol)

7650. MNXR144078_c
   H(+) + UDP + kaempferol 3-O-beta-D-glucosyl-(1->2)-glucosyl-(1->2)-beta-D-glucoside <-> UDP-alpha-D-glucose + kaempferol 3-O-beta-D-glucosyl-(1->2)-beta-D-glucoside  (cytosol)

7651. MNXR144079_c
   H(+) + UDP + 6-O-beta-D-glucosyl-6-hydroxyflavone <-> UDP-alpha-D-glucose + 6-Hydroxyflavone  (cytosol)

7652. MNXR144080_c
   H(+) + 7-O-beta-D-glucosyl-7-hydroxyflavone + UDP <-> UDP-alpha-D-glucose + 7-hydroxyflavone  (cytosol)

7653. MNXR144082_c
   H(+) + UDP + picrocrocin <-> UDP-alpha-D-glucose + 3beta-hydroxy-beta-cyclocitral  (cytosol)

7654. MNXR144090_c
   H(+) + UDP + beta-solanine <-> UDP-alpha-D-glucose + gamma-solanine  (cytosol)

7655. MNXR144096_c
   H(+) + UDP + Chikusetsusaponin-IVa <-> UDP-alpha-D-glucose + oleanolic acid 3-O-beta-D-glucosiduronic acid  (cytosol)

7656. MNXR144097_c
   UDP + oleanolate 3-beta-D-glucuronoside-(3,1)-galactoside-28-glucoside <-> UDP-alpha-D-glucose + oleanolate 3-beta-D-glucuronoside-(3,1)-galactoside  (cytosol)

7657. MNXR144098_c
   UDP + oleanolate-3-beta-D-glucuronoside-(3,1)-galactoside-(4,1)-glucoside-28-glucoside <-> UDP-alpha-D-glucose + oleanolate-3-beta-D-glucuronoside-(3,1)-galactoside-(4,1)-glucoside  (cytosol)

7658. MNXR144099_c
   H(+) + UDP + oleanolate-3-beta-D-glucuronoside-(3,1)-galactoside-(4,1)-glucoside-28-glucoside <-> UDP-alpha-D-glucose + oleanolate 3-beta-D-glucuronoside-(3,1)-galactoside-28-glucoside  (cytosol)

7659. MNXR144100_c
   H(+) + UDP + oleanolate-3-beta-D-glucuronoside-(3,1)-galactoside-(4,1)-glucoside <-> UDP-alpha-D-glucose + oleanolate 3-beta-D-glucuronoside-(3,1)-galactoside  (cytosol)

7660. MNXR144101_c
   UDP + gypsogenin-28-beta-D-glucoside <-> UDP-alpha-D-glucose + gypsogenin  (cytosol)

7661. MNXR144102_c
   UDP + gypsogenate-28-beta-D-glucoside <-> UDP-alpha-D-glucose + gypsogenate  (cytosol)

7662. MNXR144103_c
   UDP + 16-alpha-hydroxygypsogenate-28-beta-D-glucoside <-> UDP-alpha-D-glucose + 16alpha-hydroxygypsogenate  (cytosol)

7663. MNXR144104_c
   2 H(+) + UDP + medicagenate-23-O-beta-D-glucoside <-> UDP-alpha-D-glucose + Medicagenic acid  (cytosol)

7664. MNXR144105_c
   hederagenin + UDP-alpha-D-glucose <-> H(+) + UDP + hederagenin-3-O-beta-D-glucoside  (cytosol)

7665. MNXR144106_c
   H(+) + UDP + soyasapogenol-B-23-O-beta-D-glucoside <-> UDP-alpha-D-glucose + soyasapogenol B  (cytosol)

7666. MNXR144107_c
   H(+) + UDP + soyasapogenol-E-3-O-beta-D-glucoside <-> UDP-alpha-D-glucose + soyasapogenol E  (cytosol)

7667. MNXR144108_c
   luteolin + UDP-alpha-D-glucose <-> H(+) + UDP + isoorientin  (cytosol)

7668. MNXR118515_c
   1-(3,4-dihydroxyphenyl)-3-(3-C-glucosyl-2,4,6-trihydroxyphenyl)propane-1,3-dione <-> isoorientin + H2O  (cytosol)

7669. MNXR122633_c
   an L-rhamonsylated rhamnosyl acceptor + isoorientin <-> isoorientin 2''-O-rhamnoside + a non rhamnosylated rhamnosyl acceptor  (cytosol)

7670. MNXR122636_c
   maysin <-> isoorientin 2''-O-rhamnoside  (cytosol)

7671. MNXR177401_c
   an L-rhamonsylated rhamnosyl acceptor + orientin <-> isoorientin 2''-O-rhamnoside + a non rhamnosylated rhamnosyl acceptor  (cytosol)

7672. MNXR177404_c
   H(+) + 2-(3,4-dihydroxyphenyl)-5,7-dihydroxy-6-[4-hydroxy-6-methyl-5-oxo-3-(3,4,5-trihydroxy-6-methyloxan-2-yl)oxyoxan-2-yl]chromen-4-one + H2O <-> isoorientin 2''-O-rhamnoside  (cytosol)

7673. MNXR115375_c
   beta-L-rhamnose + a non rhamnosylated rhamnosyl acceptor <-> alpha-L-rhamnoside + H2O  (cytosol)

7674. MNXR117391_c
   [rhamnogalacturonan I oligosaccharide]-beta-D-galacturonate + alpha-L-rhamnoside <-> a rhamnogalacturonan type I + H2O  (cytosol)

7675. MNXR117392_c
   4-deoxy-4,5-unsaturated alpha-D-galactopyranosyluronate-[rhamnogalacturonan I oligosaccharide] + [rhamnogalacturonan I oligosaccharide]-alpha-L-rhamnose <-> a rhamnogalacturonan type I + H2O  (cytosol)

7676. MNXR164444_c
   D-galactose + L-arabinofuranose + L-rhamnopyranose + aldehydo-D-galacturonate <-> a rhamnogalacturonan type I  (cytosol)

7677. MNXR117394_c
   beta-D-galacturonate + alpha-L-rhamnoside <-> alpha-D-galacturonate-[rhamnogalacturonan I oligosaccharide] + H2O  (cytosol)

7678. MNXR117395_c
   beta-L-rhamnose + alpha-D-galacturonate-[rhamnogalacturonan I oligosaccharide] <-> alpha-L-rhamnoside + H2O  (cytosol)

7679. MNXR164064_c
   UDP + alpha-L-rhamnoside <-> UDP-beta-L-rhamnose + alpha-D-galacturonate-[rhamnogalacturonan I oligosaccharide]  (cytosol)

7680. MNXR144158_c
   UDP + quercetin 3-O-beta-D-glucopyranosyl-7-O-alpha-L-rhamnopyranoside <-> UDP-beta-L-rhamnose + quercetin 3-O-beta-D-glucoside  (cytosol)

7681. MNXR144521_c
   UDP + Flavonol 3-O-[beta-L-rhamnosyl-(1->6)-beta-D-glucoside] <-> UDP-beta-L-rhamnose + Flavonol 3-O-beta-D-glucoside  (cytosol)

7682. MNXR151193_c
   UDP-beta-L-rhamnose + NADP(+) <-> H(+) + UDP-4-dehydro-beta-L-rhamnose + NADPH  (cytosol)

7683. MNXR150391_c
   UDP-4-dehydro-beta-L-rhamnose <-> UDP-4-dehydro-6-deoxy-alpha-D-glucose  (cytosol)

7684. MNXR121594_c
   UDP-4-amino-D-fucose + 2-oxoglutarate <-> UDP-4-dehydro-6-deoxy-alpha-D-glucose + L-glutamate  (cytosol)

7685. MNXR151311_c
   UDP-beta-L-rhamnose + NADP(+) <-> H(+) + UDP-4-dehydro-6-deoxy-alpha-D-glucose + NADPH  (cytosol)

7686. MNXR152275_c
   UDP-alpha-D-glucose <-> UDP-4-dehydro-6-deoxy-alpha-D-glucose + H2O  (cytosol)

7687. MNXR107832_c
   H(+) + N(5)-ethyl-L-glutamine + ADP + phosphate <-> ATP + L-glutamate + ethylamine  (cytosol)

7688. MNXR107833_c
   N(5)-ethyl-L-glutamine + H2O <-> L-glutamate + ethylamine  (cytosol)

7689. MNXR108550_c
   3,3',5-triiodo-L-thyronine + 2-oxoglutarate <-> 3,5,3'-triiodothyropyruvate + L-glutamate  (cytosol)

7690. MNXR108560_c
   gamma-glutamyl-beta-aminopropiononitrile + H2O <-> H(+) + beta-aminopropionitrile + L-glutamate  (cytosol)

7691. MNXR106750_c
   beta-alanine + NH4(+) <-> H(+) + beta-aminopropionitrile + 2 H2O  (cytosol)

7692. MNXR110393_c
   3-cyano-L-alanine <-> CO2 + beta-aminopropionitrile  (cytosol)

7693. MNXR134238_c
   beta-alanine <-> beta-aminopropionitrile  (cytosol)

7694. MNXR135501_c
   3-cyano-L-alanine <-> beta-aminopropionitrile  (cytosol)

7695. MNXR108603_c
   2-oxoglutarate + 6-acetamido-3-aminohexanoate <-> 6-acetamido-3-oxohexanoate + L-glutamate  (cytosol)

7696. MNXR108621_c
   H(+) + 3-phosphonopyruvate + L-glutamate <-> 2-oxoglutarate + 2-amino-3-phosphonopropanoic acid  (cytosol)

7697. MNXR108031_c
   (S)-3-hydroxybutanoate + 2-oxoglutarate <-> acetoacetate + (R)-2-hydroxyglutarate  (cytosol)

7698. MNXR106949_c
   acetoacetyl-CoA + H2O <-> H(+) + CoA + acetoacetate  (cytosol)

7699. MNXR106952_c
   3-butynoate + H2O <-> acetoacetate  (cytosol)

7700. MNXR109777_c
   CO2 + 2-oxopropyl-coenzyme M + NADPH <-> coenzyme M + NADP(+) + acetoacetate  (cytosol)

7701. MNXR109817_c
   (R)-2-hydroxypropyl-coenzyme M <-> (R)-1,2-epoxypropane + coenzyme M  (cytosol)

7702. MNXR109786_c
   H(+) + NADH + propene + O2 <-> (R)-1,2-epoxypropane + NAD(+) + H2O  (cytosol)

7703. MNXR103877_c
   H(+) + NADH + 3,5-dioxo-12(R)-hydroxy-eicosa-8E,10E,14Z-trienoyl-CoA <-> 3(S),12(R)-dihydroxy-5-oxo-eicosa-8E,10E,14Z-trienoyl-CoA + NAD(+)  (cytosol)

7704. MNXR103876_c
   3(S),12(R)-dihydroxy-5-oxo-eicosa-8E,10E,14Z-trienoyl-CoA <-> 5-oxo-12(R)-hydroxy-eicosa-2E,8E,10E,14Z-tetraenoyl-CoA + H2O  (cytosol)

7705. MNXR103872_c
   5-oxo-12(R)-hydroxy-eicosa-8E,10E,14Z-trienoyl-CoA + O2 <-> 5-oxo-12(R)-hydroxy-eicosa-2E,8E,10E,14Z-tetraenoyl-CoA + H2O2  (cytosol)

7706. MNXR103879_c
   H(+) + NADH + 3,5-dioxo-12(S)-hydroxy-eicosa-8E,10E,14Z-trienoyl-CoA <-> 3(S),12(S)-dihydroxy-5-oxo-eicosa-8E,10E,14Z-trienoyl-CoA + NAD(+)  (cytosol)

7707. MNXR103883_c
   3(S),12(S)-dihydroxy-5-oxo-eicosa-8E,10E,14Z-trienoyl-CoA <-> 5-oxo-12(S)-hydroxy-eicosa-2E,8E,10E,14Z-tetraenoyl-CoA + H2O  (cytosol)

7708. MNXR103880_c
   5-oxo-12(S)-hydroxy-eicosa-8E,10E,14Z-trienoyl-CoA + O2 <-> 5-oxo-12(S)-hydroxy-eicosa-2E,8E,10E,14Z-tetraenoyl-CoA + H2O2  (cytosol)

7709. MNXR103913_c
   H(+) + NADH + 3-oxo-5(S),12(R)-dihydroxy-eicosa-8-trans-6,14-cis-trienoyl-CoA <-> 3(S),5(S),12(R)-trihydroxy-eicosa-8-trans-6,14-cis-trienoyl-CoA + NAD(+)  (cytosol)

7710. MNXR103912_c
   5(S),12(R)-dihydroxy-eicosa-2,8-trans-6,14-cis-tetraenoyl-CoA + H2O <-> 3(S),5(S),12(R)-trihydroxy-eicosa-8-trans-6,14-cis-trienoyl-CoA  (cytosol)

7711. MNXR103957_c
   H(+) + NADH + 20-oxo-leukotriene E4 <-> 20-hydroxy-leukotriene E4 + NAD(+)  (cytosol)

7712. MNXR103958_c
   2 H(+) + NADH + 20-COOH-leukotriene E4 <-> 20-oxo-leukotriene E4 + NAD(+) + H2O  (cytosol)

7713. MNXR103967_c
   H(+) + NADH + 18,20-dioxo-20-CoA-leukotriene B4 <-> 20-CoA-20-oxo-18R-hydroxyleucotriene B4 + NAD(+)  (cytosol)

7714. MNXR103966_c
   18E-20-oxo-20-CoA-LTB4 + H2O <-> 20-CoA-20-oxo-18R-hydroxyleucotriene B4  (cytosol)

7715. MNXR103974_c
   H(+) + NADH + CoA-20-COOH-18-oxo-LTE4 <-> 18(R)-hydroxy-20-oxo-20-CoA-LTE4 + NAD(+)  (cytosol)

7716. MNXR103980_c
   18(R)-hydroxy-20-oxo-20-CoA-LTE4 <-> 18E-20-oxo-20-CoA-LTE4 + H2O  (cytosol)

7717. MNXR103978_c
   H2O2 + 18E-20-oxo-20-CoA-LTE4 <-> O2 + CoA-20-COOH-LTE4  (cytosol)

7718. MNXR103979_c
   diphosphate + AMP + CoA-20-COOH-LTE4 <-> ATP + CoA + 20-COOH-leukotriene E4  (cytosol)

7719. MNXR103975_c
   H(+) + NADH + 16,18-oxo-18-CoA-dinor-LTE4 <-> 16(S)-hydroxy-18-oxo-18-CoA-LTE4 + NAD(+)  (cytosol)

7720. MNXR103983_c
   16(S)-hydroxy-18-oxo-18-CoA-LTE4 <-> 16E-18-oxo-18-CoA-dinor-LTE4 + H2O  (cytosol)

7721. MNXR104442_c
   H(+) + NADH + 3-sulfopyruvate <-> NAD(+) + (S)-3-sulfolactate  (cytosol)

7722. MNXR104721_c
   (2R,3S)-tartrate + NAD(+) <-> H(+) + NADH + 2-hydroxy-3-oxosuccinate  (cytosol)

7723. MNXR107153_c
   2 H(+) + NADH + 2-hydroxy-3-oxosuccinate <-> CO2 + (R)-glycerate + NAD(+)  (cytosol)

7724. MNXR107152_c
   (2R)-2-phosphoglycerate + H2O <-> (R)-glycerate + phosphate  (cytosol)

7725. MNXR107154_c
   CO2 + NADP(+) + (R)-glycerate <-> 2 H(+) + 2-hydroxy-3-oxosuccinate + NADPH  (cytosol)

7726. MNXR139173_c
   2-hydroxy-3-oxosuccinate <-> dihydroxyfumarate  (cytosol)

7727. MNXR139044_c
   CO2 + 3-hydroxypyruvate <-> H(+) + dihydroxyfumarate  (cytosol)

7728. MNXR139122_c
   (2R,3S)-tartrate + NAD(+) <-> H(+) + NADH + dihydroxyfumarate  (cytosol)

7729. MNXR139172_c
   CO2 + 2-hydroxy-3-oxopropanoate <-> H(+) + dihydroxyfumarate  (cytosol)

7730. MNXR165979_c
   H(+) + NADH + 2-hydroxy-3-oxosuccinate <-> tartrate + NAD(+)  (cytosol)

7731. MNXR194831_c
   NADP(+) + tartrate <-> NADPH + xi-3-Hydroxy-2-oxobutanoic acid  (cytosol)

7732. MNXR104797_c
   NADH + Transferrin[Fe(III)]2 <-> Transferrin[Fe(II)]2 + NAD(+)  (cytosol)

7733. MNXR108674_c
   Transferrin[Fe(II)]2 <-> 2 Fe(2+) + Apotransferrin  (cytosol)

7734. MNXR104244_c
   FADH2 + 2 Salmochelin-S2-Fe-III <-> FAD + 2 Salmochelin-S2 + 2 Fe(2+)  (cytosol)

7735. MNXR104246_c
   2 Salmochelin-S2 + riboflavin + 2 Fe(2+) <-> 2 Salmochelin-S2-Fe-III + 4a,5-dihydroriboflavin  (cytosol)

7736. MNXR104248_c
   Salmochelin-S2 + Fe(3+) <-> Salmochelin-S2-Fe-III  (cytosol)

7737. MNXR104252_c
   Salmochelin-S2-Fe-III <-> Salmochelin-S4-Fe-III + H2O  (cytosol)

7738. MNXR104253_c
   FADH2 + 2 Salmochelin-S4-Fe-III <-> FAD + 2 Salmochelin-S4 + 2 Fe(2+)  (cytosol)

7739. MNXR104255_c
   2 Salmochelin-S4 + riboflavin + 2 Fe(2+) <-> 2 Salmochelin-S4-Fe-III + 4a,5-dihydroriboflavin  (cytosol)

7740. MNXR104257_c
   Salmochelin-S4 + Fe(3+) <-> Salmochelin-S4-Fe-III  (cytosol)

7741. MNXR135815_c
   7 H(+) + 4a,5-dihydroriboflavin + 2 Fe(III)-enterobactin <-> riboflavin + 2 Fe(2+) + 2 enterobactin  (cytosol)

7742. MNXR107147_c
   ribitol + lumichrome <-> H(+) + riboflavin + H2O  (cytosol)

7743. MNXR120072_c
   L-histidine + riboflavin + Acceptor <-> a reduced unknown two electron carrier + 8alpha-(N(3)-histidyl)riboflavin  (cytosol)

7744. MNXR114966_c
   an aldehyde + Acceptor + H2O <-> a reduced unknown two electron carrier + a carboxylate  (cytosol)